One subsystem of SRR9205698.asm1 (Gibbons-Lab/2021_microbiome_course_data), a genome-scale metabolic model of an organism or community that the file does not name: 5 reactions and 2 genes.
The model file names no subsystems; reactions are grouped by the subsystem or pathway that their identifiers have in BiGG, VMH, KEGG or MetaCyc, so a group may be only a fragment of its pathway.

reaction | equation | compartment | EC | gene rule | PMID
Adenylate kinase (d form) | DAMP + DATP <=> 2 DADP | cytosol | - | k141_32_206 | -
3'-Phospho-5'-adenylyl sulfate 3'-phosphohydrolase | H2O + 3'-Phosphoadenylyl sulfate => Adenosine 5'-phosphosulfate + Phosphate | cytosol | 3.1.3.7 | k141_14_34 | -
Adenylate kinase | CMP + CTP <=> 2 CDP | cytosol | - | k141_32_206 | -
Adenylate kinase | CTP + DCMP <=> CDP + DCDP | cytosol | - | k141_32_206 | -
Sulfate adenylyltransferase | ATP + H+ + Sulfate => Adenosine 5'-phosphosulfate + Diphosphate | cytosol | 2.7.7.4 | - | -

Genes: k141_32_206, k141_14_34

Subsystem: Nucleotides